1122125.13 (emmamglass/ProbioticsAndWomensHealth): Pantothenate and CoA biosynthesis
Organism: Inquilinus limosus DSM 16000
14 reactions and 28 genes.
The model file names no subsystems; reactions are grouped by the subsystem or pathway that their identifiers have in BiGG, VMH, KEGG or MetaCyc, so a group may be only a fragment of its pathway.
Identifiers like msd:MYSTI_05777 are KEGG genes, often of other species, which seem to stand in for this genome's matching genes.

reaction | equation | compartment | EC | gene rule | PMID
Acetolactate Synthase | 2 Pyruvate + H+ => ALCTT + CO2 | cytosol | 2.2.1.6 | msd:MYSTI_05777 or led:BBK82_32330 or ead:OV14_a1213 or smer:DU99_20090 or htq:FRZ44_42640 or boi:BLM15_18385 or rce:RC1_1975 or hadh:FRZ61_12180 | -
2,3-Dihydroxy-3-Methylbutanoate:Nadp+ Oxidoreductase (Isomerizing) | NADPH + H+ + ALCTT <=> NADP + 2,3-Dihydroxy-isovalerate | cytosol | 1.1.1.86 | azz:DEW08_11910 | -
2,3-Dihydroxy-3-methylbutanoate hydro-lyase | 2,3-Dihydroxy-isovalerate => H2O + 3-Methyl-2-oxobutanoate | cytosol | 4.2.1.9 | mno:Mnod_0453 or cdq:BOQ54_03495 or aak:AA2016_5368 | -
3-CH3-2-OXOBUTANOATE-OH-CH3-XFER-RXN | H2O + 3-Methyl-2-oxobutanoate + 5-10-Methylenetetrahydrofolate <=> 2-Dehydropantoate + Tetrahydrofolate | cytosol | 2.1.2.11 | azl:AZL_019370 | -
(R)-Pantoate:NADP+ 2-oxidoreductase | NADP + Pantoate <=> NADPH + H+ + 2-Dehydropantoate | cytosol | 1.1.1.169 | rjg:CCGE525_20965 or abs:AZOBR_180262 or azl:AZL_a03380 | -
CoA:apo-[acyl-carrier-protein] pantetheinephosphotransferase | apo-ACP + CoA <=> Adenosine 3-5-bisphosphate + ACP | cytosol | 2.7.8.-, 2.7.8.7 | ahm:TL08_17625 or shum:STHU_30740 or bvr:BVIR_3126 | -
ATP:pantothenate 4'-phosphotransferase | Pantetheine + ATP <=> Phosphopantetheine + ADP + H+ | cytosol | 2.7.1.33, 2.7.1.34 | tmo:TMO_b0518 or azz:DEW08_06045 | -
Pantetheine-Phosphate Adenylyltransferase | Phosphopantetheine + ATP => PPi + Dephospho-CoA | cytosol | 2.7.7.3 | nao:Y958_17970 | -
Dephospho-Coa Kinase | ATP + Dephospho-CoA => ADP + CoA + H+ | cytosol | 2.7.1.24 | amo:Anamo_1411 or asu:Asuc_0609 or rce:RC1_2802 | -
Dephospho-CoA nucleotidohydrolase | H2O + Dephospho-CoA <=> AMP + 2 H+ + Phosphopantetheine | cytosol | 3.6.1.9 | ati:AL072_27165 | -
ATP:pantothenate 4'-phosphotransferase | ATP + PAN <=> ADP + H+ + 4-phosphopantothenate | cytosol | 2.7.1.33 | tmo:TMO_b0518 or azz:DEW08_06045 | -
(R)-4'-Phosphopantothenate:L-Cysteine Ligase | 4-phosphopantothenate + CTP + L-Cysteine => PPi + CMP + 2 H+ + (R)-4'-Phosphopantothenoyl-L-cysteine | cytosol | 6.3.2.5 | rpc:RPC_0380 or abf:AMK58_01095 | -
N-[(R)-4'-Phosphopantothenoyl]-L-cysteine carboxy-lyase | (R)-4'-Phosphopantothenoyl-L-cysteine + H+ => CO2 + Phosphopantetheine | cytosol | 4.1.1.36 | rpc:RPC_0380 or abf:AMK58_01095 | -
ATP:pantothenate 4'-phosphotransferase | N-Pantothenoylcysteine + ATP <=> ADP + H+ + (R)-4'-Phosphopantothenoyl-L-cysteine | cytosol | 2.7.1.33 | tmo:TMO_b0518 or azz:DEW08_06045 | -

Genes: amo:Anamo_1411, asu:Asuc_0609, rce:RC1_2802, azl:AZL_019370, msd:MYSTI_05777, led:BBK82_32330, ead:OV14_a1213, smer:DU99_20090, htq:FRZ44_42640, boi:BLM15_18385, rce:RC1_1975, hadh:FRZ61_12180, mno:Mnod_0453, cdq:BOQ54_03495, aak:AA2016_5368, rjg:CCGE525_20965, abs:AZOBR_180262, azl:AZL_a03380, nao:Y958_17970, ati:AL072_27165, ahm:TL08_17625, shum:STHU_30740, bvr:BVIR_3126, rpc:RPC_0380, abf:AMK58_01095, azz:DEW08_11910, tmo:TMO_b0518, azz:DEW08_06045